Recon3D_Harvey_Used_in_Script_120502 (opencobra/COBRA.papers): Transport, extracellular (part 4 of 13)
Organism: Homo sapiens
2227 reactions and 288 genes.

423. Major Facilitator (Mfs) Tcdb:2.A.1.13.1
   Butyrate (n-C4:0) [cytosol] + Pyruvate [extracellular space] ⇌ Pyruvate [cytosol] + Butyrate (n-C4:0) [extracellular space]
   Genes: SLC16A1

424. Major Facilitator (Mfs) Tcdb:2.A.1.13.1
   Butyrate (n-C4:0) [cytosol] + Propionate (n-C3:0) [extracellular space] ⇌ Propionate (n-C3:0) [cytosol] + Butyrate (n-C4:0) [extracellular space]
   Genes: SLC16A1

425. Major Facilitator (Mfs) Tcdb:2.A.1.13.1
   Butyrate (n-C4:0) [cytosol] + L-Lactate [extracellular space] ⇌ L-Lactate [cytosol] + Butyrate (n-C4:0) [extracellular space]
   Genes: SLC16A1

426. Major Facilitator (Mfs) Tcdb:2.A.1.13.1
   Retinoate [cytosol] + Butyrate (n-C4:0) [extracellular space] ⇌ Butyrate (n-C4:0) [cytosol] + Retinoate [extracellular space]
   Genes: SLC16A1

427. Major Facilitator (Mfs) Tcdb:2.A.1.13.1
   (R)-3-Hydroxybutanoate [cytosol] + Butyrate (n-C4:0) [extracellular space] ⇌ (R)-3-Hydroxybutanoate [extracellular space] + Butyrate (n-C4:0) [cytosol]
   Genes: SLC16A1

428. Major Facilitator (Mfs) Tcdb:2.A.1.13.1
   (R)-3-Hydroxybutanoate [cytosol] + Formate [extracellular space] ⇌ (R)-3-Hydroxybutanoate [extracellular space] + Formate [cytosol]
   Genes: SLC16A1

429. Major Facilitator (Mfs) Tcdb:2.A.1.13.1
   (R)-3-Hydroxybutanoate [cytosol] + Propionate (n-C3:0) [extracellular space] ⇌ Propionate (n-C3:0) [cytosol] + (R)-3-Hydroxybutanoate [extracellular space]
   Genes: SLC16A1

430. Major Facilitator (Mfs) Tcdb:2.A.1.13.1
   (R)-3-Hydroxybutanoate [cytosol] + L-Lactate [extracellular space] ⇌ (R)-3-Hydroxybutanoate [extracellular space] + L-Lactate [cytosol]
   Genes: SLC16A1

431. Major Facilitator (Mfs) Tcdb:2.A.1.13.1
   (R)-3-Hydroxybutanoate [cytosol] + Retinoate [extracellular space] ⇌ (R)-3-Hydroxybutanoate [extracellular space] + Retinoate [cytosol]
   Genes: SLC16A1

432. Major Facilitator (Mfs) Tcdb:2.A.1.13.1
   Retinoate [cytosol] + Propionate (n-C3:0) [extracellular space] ⇌ Propionate (n-C3:0) [cytosol] + Retinoate [extracellular space]
   Genes: SLC16A1

433. Major Facilitator (Mfs) Tcdb:2.A.1.13.1
   Propionate (n-C3:0) [cytosol] + Pyruvate [extracellular space] ⇌ Pyruvate [cytosol] + Propionate (n-C3:0) [extracellular space]
   Genes: SLC16A1

434. Propionate Transport, Diffusion
   Propionate (n-C3:0) [extracellular space] → Propionate (n-C3:0) [cytosol]

435. Major Facilitator (Mfs) Tcdb:2.A.1.13.1
   L-Lactate [cytosol] + Propionate (n-C3:0) [extracellular space] ⇌ Propionate (n-C3:0) [cytosol] + L-Lactate [extracellular space]
   Genes: SLC16A1

436. Major Facilitator (Mfs) Tcdb:2.A.1.13.1
   Retinoate [cytosol] + L-Lactate [extracellular space] ⇌ Retinoate [extracellular space] + L-Lactate [cytosol]
   Genes: SLC16A1

437. Lactate Transport by Smct1
   Sodium [extracellular space] + L-Lactate [extracellular space] ⇌ Sodium [cytosol] + L-Lactate [cytosol]
   Genes: SLC5A8

438. Transport of Prostaglandin J2, Lactate Antiport
   L-Lactate [extracellular space] + Prostaglandin J2 [cytosol] ⇌ L-Lactate [cytosol] + Prostaglandin J2 [extracellular space]

439. Transport of Prostaglandin J2, Diffusion
   Prostaglandin J2 [cytosol] ⇌ Prostaglandin J2 [extracellular space]

440. Transport of 6-Oxo-Prostaglandin F1Alpha, Lactate Antiport
   L-Lactate [extracellular space] + 6-oxo-prostaglandin F1alpha [cytosol] ⇌ L-Lactate [cytosol] + 6-oxo-prostaglandin F1alpha [extracellular space]

441. Transport of 15-Deoxy-Pgd2, Antiport with Lactate
   L-Lactate [extracellular space] + 15-deoxy-PGD2 [cytosol] ⇌ L-Lactate [cytosol] + 15-deoxy-PGD2 [extracellular space]

442. L-Lactate Reversible Transport via Proton Symport
   H+ [extracellular space] + L-Lactate [extracellular space] ⇌ H+ [cytosol] + L-Lactate [cytosol]
   Genes: SLC16A7 or SLC16A8 or SLC16A1 or SLC16A3 or BSG

443. Propionate Transport by Smct1
   Sodium [extracellular space] + Propionate (n-C3:0) [extracellular space] ⇌ Sodium [cytosol] + Propionate (n-C3:0) [cytosol]
   Genes: SLC5A8

444. Pyruvate Transport by Smct1
   Sodium [extracellular space] + Pyruvate [extracellular space] ⇌ Pyruvate [cytosol] + Sodium [cytosol]
   Genes: SLC5A8

445. Transport of Pyruvate Reversible via Proton Symport
   H+ [extracellular space] + Pyruvate [extracellular space] ⇌ H+ [cytosol] + Pyruvate [cytosol]
   Genes: SLC16A3 or SLC16A7 or SLC16A1

446. HMR_8670
   2 Chloride [extracellular space] + Formate [cytosol] → 2 Chloride [cytosol] + Formate [extracellular space]
   Genes: SLC26A6

447. Transport of L-Cysteate, Taurine Transport System
   2 Sodium [extracellular space] + Chloride [extracellular space] + L-Cysteate [extracellular space] ⇌ L-Cysteate [cytosol] + 2 Sodium [cytosol] + Chloride [cytosol]

448. 2-Methylbutyrylglycine Transport, Extracellular
   3 Sodium [cytosol] + Chloride [cytosol] + 2-methylbutyrylglycine [cytosol] ⇌ 3 Sodium [extracellular space] + Chloride [extracellular space] + 2-methylbutyrylglycine [extracellular space]
   Genes: SLC6A5

449. Na+-Cl- Symport
   Sodium [extracellular space] + Chloride [extracellular space] → Sodium [cytosol] + Chloride [cytosol]
   Genes: SLC12A3

450. 3-Methyl-Crotonyl-Glycine Transport, Extracellular
   3 Sodium [cytosol] + Chloride [cytosol] + 3-methylcrotonoylglycine [cytosol] ⇌ 3 Sodium [extracellular space] + Chloride [extracellular space] + 3-methylcrotonoylglycine [extracellular space]
   Genes: SLC6A5

451. Neurotransmitter:Sodium Symporter (Nss) Tcdb:2.A.22.3.3
   Sodium [extracellular space] + Chloride [extracellular space] + Taurine C2H7NO3S [extracellular space] → Sodium [cytosol] + Chloride [cytosol] + Taurine C2H7NO3S [cytosol]
   Genes: SLC6A6

452. Isovalerylglycine Transport, Extracellular
   3 Sodium [cytosol] + Chloride [cytosol] + Isovalerylglycine [cytosol] ⇌ 3 Sodium [extracellular space] + Chloride [extracellular space] + Isovalerylglycine [extracellular space]
   Genes: SLC6A5

453. Transport of L-Oh-Proline by the Apical Imino Amino Acid Transporters in Kidney And Intestine
   2 Sodium [extracellular space] + Chloride [extracellular space] + Trans 4 Hydroxy L proline C5H9NO3 [extracellular space] → 2 Sodium [cytosol] + Chloride [cytosol] + Trans 4 Hydroxy L proline C5H9NO3 [cytosol]
   Genes: SLC6A20 and CLTRN

454. Transport of Hydroxy-Proline
   Sodium [extracellular space] + L-Alanine [extracellular space] + Trans 4 Hydroxy L proline C5H9NO3 [cytosol] → Sodium [cytosol] + L-Alanine [cytosol] + Trans 4 Hydroxy L proline C5H9NO3 [extracellular space]
   Genes: SLC1A4

455. Transport of Trans-4-Hydroxy-L-Proline
   Trans 4 Hydroxy L proline C5H9NO3 [extracellular space] ⇌ Trans 4 Hydroxy L proline C5H9NO3 [mitochondrion]

456. L-Alanine/Glutamine Reversible Antiport
   L-Alanine [extracellular space] + L-Glutamine [cytosol] ⇌ L-Alanine [cytosol] + L-Glutamine [extracellular space]
   Genes: SLC3A2 and SLC7A10

457. L-Alanine/Glycine Reversible Antiport
   L-Alanine [extracellular space] + Glycine [cytosol] ⇌ L-Alanine [cytosol] + Glycine [extracellular space]
   Genes: SLC7A10 and SLC3A2

458. Alanine Transport (Na, H Coupled)
   H+ [cytosol] + 2 Sodium [extracellular space] + L-Alanine [extracellular space] ⇌ H+ [extracellular space] + 2 Sodium [cytosol] + L-Alanine [cytosol]
   Genes: SLC38A5 or SLC38A3

459. L-Alanine/L-Asparagine Na-Dependent Exchange (Asn-L In)
   Sodium [extracellular space] + L-Alanine [cytosol] + L-Asparagine [extracellular space] → Sodium [cytosol] + L-Alanine [extracellular space] + L-Asparagine [cytosol]
   Genes: SLC1A5

460. L-Alanine/L-Asparagine Na-Dependent Exchange (Ala-L In)
   Sodium [extracellular space] + L-Alanine [extracellular space] + L-Asparagine [cytosol] → Sodium [cytosol] + L-Alanine [cytosol] + L-Asparagine [extracellular space]
   Genes: SLC1A5

461. L-Alanine/L-Cysteine Na-Dependent Exchange (Cys-L In)
   Sodium [extracellular space] + L-Alanine [cytosol] + L-Cysteine [extracellular space] → Sodium [cytosol] + L-Alanine [extracellular space] + L-Cysteine [cytosol]
   Genes: SLC1A4 or SLC1A5

462. L-Alanine/L-Cysteine Na-Dependent Exchange (Ala-L In)
   Sodium [extracellular space] + L-Alanine [extracellular space] + L-Cysteine [cytosol] → Sodium [cytosol] + L-Alanine [cytosol] + L-Cysteine [extracellular space]
   Genes: SLC1A4 or SLC1A5

463. L-Alanine/L-Glutamine Na-Dependent Exchange (Gln-L In)
   Sodium [extracellular space] + L-Alanine [cytosol] + L-Glutamine [extracellular space] → Sodium [cytosol] + L-Alanine [extracellular space] + L-Glutamine [cytosol]
   Genes: SLC1A5

464. L-Alanine/L-Glutamine Na-Dependent Exchange (Ala-L In)
   Sodium [extracellular space] + L-Alanine [extracellular space] + L-Glutamine [cytosol] → Sodium [cytosol] + L-Alanine [cytosol] + L-Glutamine [extracellular space]
   Genes: SLC1A5

465. L-Alanine/L-Serine Na-Dependent Exchange (Ser-L In)
   Sodium [extracellular space] + L-Alanine [cytosol] + L-Serine [extracellular space] → Sodium [cytosol] + L-Alanine [extracellular space] + L-Serine [cytosol]
   Genes: SLC1A4 or SLC1A5

466. L-Alanine/L-Serine Na-Dependent Exchange (Ala-L In)
   Sodium [extracellular space] + L-Alanine [extracellular space] + L-Serine [cytosol] → Sodium [cytosol] + L-Alanine [cytosol] + L-Serine [extracellular space]
   Genes: SLC1A4 or SLC1A5

467. L-Alanine/L-Threonine Na-Dependent Exchange (Thr-L In)
   Sodium [extracellular space] + L-Alanine [cytosol] + L-Threonine [extracellular space] → Sodium [cytosol] + L-Alanine [extracellular space] + L-Threonine [cytosol]
   Genes: SLC1A4 or SLC1A5

468. Alanine-Sodium Symporter
   Sodium [extracellular space] + L-Alanine [extracellular space] → Sodium [cytosol] + L-Alanine [cytosol]
   Genes: SLC38A2 or SLC7A2 or SLC6A14 or SLC7A1 or SLC38A1 or SLC38A4 or SLC7A3 or (SLC6A19 and CLTRN) or (SLC6A19 and ACE2)

469. Amino Acid-Polyamine-Organocation (Apc) Tcdb:2.A.3.8.1
   L-Alanine [extracellular space] + L-Serine [cytosol] ⇌ L-Alanine [cytosol] + L-Serine [extracellular space]
   Genes: SLC7A5

470. Amino Acid-Polyamine-Organocation (Apc) Tcdb:2.A.3.8.1
   L-Alanine [extracellular space] + L-Methionine [cytosol] ⇌ L-Alanine [cytosol] + L-Methionine [extracellular space]
   Genes: SLC7A5

471. Amino Acid-Polyamine-Organocation (Apc) Tcdb:2.A.3.8.1
   L-Alanine [extracellular space] + L-Tryptophan [cytosol] ⇌ L-Alanine [cytosol] + L-Tryptophan [extracellular space]
   Genes: SLC7A5

472. Amino Acid-Polyamine-Organocation (Apc) Tcdb:2.A.3.8.1
   L-Alanine [extracellular space] + L-Phenylalanine [cytosol] ⇌ L-Alanine [cytosol] + L-Phenylalanine [extracellular space]
   Genes: SLC7A5

473. Amino Acid-Polyamine-Organocation (Apc) Tcdb:2.A.3.8.1
   L-Alanine [extracellular space] + L-Tyrosine [cytosol] ⇌ L-Alanine [cytosol] + L-Tyrosine [extracellular space]
   Genes: SLC7A5

474. Amino Acid-Polyamine-Organocation (Apc) Tcdb:2.A.3.8.1
   L-Alanine [extracellular space] + L-Cysteine [cytosol] ⇌ L-Alanine [cytosol] + L-Cysteine [extracellular space]
   Genes: SLC7A5

475. Amino Acid-Polyamine-Organocation (Apc) Tcdb:2.A.3.8.1
   L-Alanine [extracellular space] + L-Leucine [cytosol] ⇌ L-Alanine [cytosol] + L-Leucine [extracellular space]
   Genes: SLC7A5

476. Amino Acid-Polyamine-Organocation (Apc) Tcdb:2.A.3.8.1
   L-Alanine [extracellular space] + L-Proline [cytosol] ⇌ L-Alanine [cytosol] + L-Proline [extracellular space]
   Genes: SLC7A5

477. Amino Acid-Polyamine-Organocation (Apc) Tcdb:2.A.3.8.1
   L-Alanine [extracellular space] + L-Asparagine [cytosol] ⇌ L-Alanine [cytosol] + L-Asparagine [extracellular space]
   Genes: SLC7A5

478. Amino Acid-Polyamine-Organocation (Apc) Tcdb:2.A.3.8.1
   L-Alanine [extracellular space] + L-Valine [cytosol] ⇌ L-Alanine [cytosol] + L-Valine [extracellular space]
   Genes: SLC7A5

479. Amino Acid-Polyamine-Organocation (Apc) Tcdb:2.A.3.8.1
   L-Alanine [extracellular space] + L-Threonine [cytosol] ⇌ L-Alanine [cytosol] + L-Threonine [extracellular space]
   Genes: SLC7A5

480. Amino Acid-Polyamine-Organocation (Apc) Tcdb:2.A.3.8.1
   L-Alanine [extracellular space] + L-Homoserine [cytosol] ⇌ L-Alanine [cytosol] + L-Homoserine [extracellular space]
   Genes: SLC7A5

481. Amino Acid-Polyamine-Organocation (Apc) Tcdb:2.A.3.8.1
   L-Alanine [extracellular space] + L-Isoleucine [cytosol] ⇌ L-Alanine [cytosol] + L-Isoleucine [extracellular space]
   Genes: SLC7A5

482. Y+Lat2 Utilized Transport
   Sodium [extracellular space] + L-Alanine [cytosol] + Glycine [extracellular space] → Sodium [cytosol] + L-Alanine [extracellular space] + Glycine [cytosol]
   Genes: SLC7A6

483. L-Alanine/L-Threonine Na-Dependent Exchange (Ala-L In)
   Sodium [extracellular space] + L-Alanine [extracellular space] + L-Threonine [cytosol] → Sodium [cytosol] + L-Alanine [cytosol] + L-Threonine [extracellular space]
   Genes: SLC1A4 or SLC1A5

484. Y+Lat2 Utilized Transport
   Sodium [extracellular space] + L-Alanine [cytosol] + L-Methionine [extracellular space] → Sodium [cytosol] + L-Alanine [extracellular space] + L-Methionine [cytosol]
   Genes: SLC7A6

485. Y+Lat2 Utilized Transport
   Sodium [extracellular space] + L-Alanine [extracellular space] + Glycine [cytosol] → Sodium [cytosol] + L-Alanine [cytosol] + Glycine [extracellular space]
   Genes: SLC7A6

486. Y+Lat2 Utilized Transport
   Sodium [extracellular space] + L-Alanine [cytosol] + L-Tryptophan [extracellular space] → Sodium [cytosol] + L-Alanine [extracellular space] + L-Tryptophan [cytosol]
   Genes: SLC7A6

487. Y+Lat2 Utilized Transport
   Sodium [extracellular space] + L-Alanine [extracellular space] + L-Methionine [cytosol] → Sodium [cytosol] + L-Alanine [cytosol] + L-Methionine [extracellular space]
   Genes: SLC7A6

488. Y+Lat2 Utilized Transport
   Sodium [extracellular space] + L-Alanine [cytosol] + L-Phenylalanine [extracellular space] → Sodium [cytosol] + L-Alanine [extracellular space] + L-Phenylalanine [cytosol]
   Genes: SLC7A6

489. Y+Lat2 Utilized Transport
   Sodium [extracellular space] + L-Alanine [extracellular space] + L-Tryptophan [cytosol] → Sodium [cytosol] + L-Alanine [cytosol] + L-Tryptophan [extracellular space]
   Genes: SLC7A6

490. Y+Lat2 Utilized Transport
   Sodium [extracellular space] + L-Alanine [cytosol] + L-Tyrosine [extracellular space] → Sodium [cytosol] + L-Alanine [extracellular space] + L-Tyrosine [cytosol]
   Genes: SLC7A6

491. Y+Lat2 Utilized Transport
   Sodium [extracellular space] + L-Alanine [extracellular space] + L-Phenylalanine [cytosol] → Sodium [cytosol] + L-Alanine [cytosol] + L-Phenylalanine [extracellular space]
   Genes: SLC7A6

492. Y+Lat2 Utilized Transport
   Sodium [extracellular space] + L-Alanine [cytosol] + L-Leucine [extracellular space] → Sodium [cytosol] + L-Alanine [extracellular space] + L-Leucine [cytosol]
   Genes: SLC7A6

493. Y+Lat2 Utilized Transport
   Sodium [extracellular space] + L-Alanine [extracellular space] + L-Tyrosine [cytosol] → Sodium [cytosol] + L-Alanine [cytosol] + L-Tyrosine [extracellular space]
   Genes: SLC7A6

494. Y+Lat2 Utilized Transport
   Sodium [extracellular space] + L-Alanine [cytosol] + L-Proline [extracellular space] → Sodium [cytosol] + L-Alanine [extracellular space] + L-Proline [cytosol]
   Genes: SLC7A6

495. Y+Lat2 Utilized Transport
   Sodium [extracellular space] + L-Alanine [extracellular space] + L-Leucine [cytosol] → Sodium [cytosol] + L-Alanine [cytosol] + L-Leucine [extracellular space]
   Genes: SLC7A6

496. Y+Lat2 Utilized Transport
   Sodium [extracellular space] + L-Alanine [cytosol] + L-Valine [extracellular space] → Sodium [cytosol] + L-Alanine [extracellular space] + L-Valine [cytosol]
   Genes: SLC7A6

497. Y+Lat2 Utilized Transport
   Sodium [extracellular space] + L-Alanine [extracellular space] + L-Proline [cytosol] → Sodium [cytosol] + L-Alanine [cytosol] + L-Proline [extracellular space]
   Genes: SLC7A6

498. Y+Lat2 Utilized Transport
   Sodium [extracellular space] + L-Alanine [cytosol] + L-Homoserine [extracellular space] → Sodium [cytosol] + L-Alanine [extracellular space] + L-Homoserine [cytosol]
   Genes: SLC7A6

499. Y+Lat2 Utilized Transport
   Sodium [extracellular space] + L-Alanine [extracellular space] + L-Valine [cytosol] → Sodium [cytosol] + L-Alanine [cytosol] + L-Valine [extracellular space]
   Genes: SLC7A6

500. Y+Lat2 Utilized Transport
   Sodium [extracellular space] + L-Alanine [cytosol] + L-Isoleucine [extracellular space] → Sodium [cytosol] + L-Alanine [extracellular space] + L-Isoleucine [cytosol]
   Genes: SLC7A6

501. Y+Lat2 Utilized Transport
   Sodium [extracellular space] + L-Alanine [extracellular space] + L-Homoserine [cytosol] → Sodium [cytosol] + L-Alanine [cytosol] + L-Homoserine [extracellular space]
   Genes: SLC7A6

502. Amino Acid-Polyamine-Organocation (Apc) Tcdb:2.A.3.8.15
   L-Alanine [cytosol] + L-Lysine [extracellular space] → L-Alanine [extracellular space] + L-Lysine [cytosol]
   Genes: SLC7A9

503. Y+Lat2 Utilized Transport
   Sodium [extracellular space] + L-Alanine [extracellular space] + L-Isoleucine [cytosol] → Sodium [cytosol] + L-Alanine [cytosol] + L-Isoleucine [extracellular space]
   Genes: SLC7A6

504. Amino Acid-Polyamine-Organocation (Apc) Tcdb:2.A.3.8.15
   L-Alanine [cytosol] + L-Arginine [extracellular space] → L-Alanine [extracellular space] + L-Arginine [cytosol]
   Genes: SLC7A9

505. Y+Lat2 Utilized Transport
   Sodium [extracellular space] + L-Alanine [extracellular space] + L-Lysine [cytosol] → Sodium [cytosol] + L-Alanine [cytosol] + L-Lysine [extracellular space]
   Genes: SLC7A6

506. Amino Acid-Polyamine-Organocation (Apc) Tcdb:2.A.3.8.15
   L-Alanine [cytosol] + L-Histidine [extracellular space] → L-Alanine [extracellular space] + L-Histidine [cytosol]
   Genes: SLC7A9

507. Y+Lat2 Utilized Transport
   Sodium [extracellular space] + L-Alanine [extracellular space] + L-Arginine [cytosol] → Sodium [cytosol] + L-Alanine [cytosol] + L-Arginine [extracellular space]
   Genes: SLC7A6

508. Amino Acid-Polyamine-Organocation (Apc) Tcdb:2.A.3.8.15
   L-Alanine [cytosol] + L-Citrulline [extracellular space] → L-Alanine [extracellular space] + L-Citrulline [cytosol]
   Genes: SLC7A9

509. Y+Lat2 Utilized Transport
   Sodium [extracellular space] + Ornithine [cytosol] + L-Alanine [extracellular space] → Sodium [cytosol] + L-Alanine [cytosol] + Ornithine [extracellular space]
   Genes: SLC7A6

510. Hydrolysis of Alanylalanine
   H2O + D-Alanyl-D-alanine ⇌ 2 L-Alanine  (cytosol)
   Genes: CNDP1 or CNDP2

511. Transport of L-Cystine in Exchange of L-Alanine by B0, +At Transporter
   L-Alanine [cytosol] + Lcystin [extracellular space] → L-Alanine [extracellular space] + Lcystin [cytosol]
   Genes: SLC7A9 and SLC3A1

512. Y+Lat2 Utilized Transport
   Sodium [extracellular space] + L-Alanine [extracellular space] + L-Histidine [cytosol] → Sodium [cytosol] + L-Alanine [cytosol] + L-Histidine [extracellular space]
   Genes: SLC7A6

513. Antiport of L-Ornithine and L-Alanine by B0, +At Transporter
   L-Alanine [cytosol] + Ornithine [extracellular space] → Ornithine [cytosol] + L-Alanine [extracellular space]
   Genes: SLC7A9 and SLC3A1

514. Y+Lat2 Utilized Transport
   Sodium [extracellular space] + L-Alanine [extracellular space] + L-Citrulline [cytosol] → Sodium [cytosol] + L-Alanine [cytosol] + L-Citrulline [extracellular space]
   Genes: SLC7A6

515. Transport of Alanine via Pat4
   L-Alanine [extracellular space] ⇌ L-Alanine [cytosol]
   Genes: SLC36A4

516. L-Alanine Reversible Transport via Proton Symport
   H+ [extracellular space] + L-Alanine [extracellular space] ⇌ H+ [cytosol] + L-Alanine [cytosol]
   Genes: SLC36A2 or SLC36A1

517. Amino Acid-Polyamine-Organocation (Apc) Tcdb:2.A.3.3.2
   L-Citrulline [cytosol] ⇌ L-Citrulline [extracellular space]
   Genes: SLC7A2

518. Amino Acid-Polyamine-Organocation (Apc) Tcdb:2.A.3.8.15
   L-Citrulline [cytosol] + Ornithine [extracellular space] ⇌ Ornithine [cytosol] + L-Citrulline [extracellular space]
   Genes: SLC7A9

519. Y+Lat2 Utilized Transport
   L-Lysine [extracellular space] + L-Citrulline [cytosol] ⇌ L-Lysine [cytosol] + L-Citrulline [extracellular space]
   Genes: SLC7A6

520. Y+Lat2 Utilized Transport
   L-Arginine [extracellular space] + L-Citrulline [cytosol] ⇌ L-Arginine [cytosol] + L-Citrulline [extracellular space]
   Genes: SLC7A6

521. Y+Lat2 Utilized Transport
   L-Arginine [extracellular space] + L-Histidine [cytosol] ⇌ L-Arginine [cytosol] + L-Histidine [extracellular space]
   Genes: SLC7A6

522. Y+Lat2 Utilized Transport
   Sodium [extracellular space] + Glycine [extracellular space] + L-Arginine [cytosol] → Sodium [cytosol] + Glycine [cytosol] + L-Arginine [extracellular space]
   Genes: SLC7A6

523. Arginine/Lysine Exchanger (Arg In)
   L-Lysine [cytosol] + L-Arginine [extracellular space] → L-Lysine [extracellular space] + L-Arginine [cytosol]
   Genes: SLC7A6 and SLC3A2

524. Y+Lat2 Utilized Transport
   Sodium [extracellular space] + L-Glutamine [extracellular space] + L-Arginine [cytosol] → Sodium [cytosol] + L-Glutamine [cytosol] + L-Arginine [extracellular space]
   Genes: SLC7A6

525. L-Arginine Transport in via Sodium Symport
   Sodium [extracellular space] + L-Arginine [extracellular space] → Sodium [cytosol] + L-Arginine [cytosol]
   Genes: SLC6A14

526. Y+Lat2 Utilized Transport
   Sodium [extracellular space] + L-Serine [extracellular space] + L-Arginine [cytosol] → Sodium [cytosol] + L-Serine [cytosol] + L-Arginine [extracellular space]
   Genes: SLC7A6

527. Amino Acid-Polyamine-Organocation (Apc) Tcdb:2.A.3.8.15
   Glycine [cytosol] + L-Arginine [extracellular space] → Glycine [extracellular space] + L-Arginine [cytosol]
   Genes: SLC7A9

528. Y+Lat2 Utilized Transport
   Sodium [extracellular space] + L-Arginine [cytosol] + L-Methionine [extracellular space] → Sodium [cytosol] + L-Arginine [extracellular space] + L-Methionine [cytosol]
   Genes: SLC7A6

529. Amino Acid-Polyamine-Organocation (Apc) Tcdb:2.A.3.8.15
   L-Glutamine [cytosol] + L-Arginine [extracellular space] → L-Glutamine [extracellular space] + L-Arginine [cytosol]
   Genes: SLC7A9

530. Y+Lat2 Utilized Transport
   Sodium [extracellular space] + L-Arginine [cytosol] + L-Tryptophan [extracellular space] → Sodium [cytosol] + L-Arginine [extracellular space] + L-Tryptophan [cytosol]
   Genes: SLC7A6

531. Amino Acid-Polyamine-Organocation (Apc) Tcdb:2.A.3.8.15
   L-Serine [cytosol] + L-Arginine [extracellular space] → L-Serine [extracellular space] + L-Arginine [cytosol]
   Genes: SLC7A9

532. Y+Lat2 Utilized Transport
   Sodium [extracellular space] + L-Arginine [cytosol] + L-Phenylalanine [extracellular space] → Sodium [cytosol] + L-Arginine [extracellular space] + L-Phenylalanine [cytosol]
   Genes: SLC7A6

533. Amino Acid-Polyamine-Organocation (Apc) Tcdb:2.A.3.8.15
   L-Arginine [extracellular space] + L-Methionine [cytosol] → L-Arginine [cytosol] + L-Methionine [extracellular space]
   Genes: SLC7A9

534. Y+Lat2 Utilized Transport
   Sodium [extracellular space] + L-Arginine [cytosol] + L-Tyrosine [extracellular space] → Sodium [cytosol] + L-Arginine [extracellular space] + L-Tyrosine [cytosol]
   Genes: SLC7A6

535. Amino Acid-Polyamine-Organocation (Apc) Tcdb:2.A.3.8.15
   L-Arginine [extracellular space] + L-Tryptophan [cytosol] → L-Arginine [cytosol] + L-Tryptophan [extracellular space]
   Genes: SLC7A9

536. Y+Lat2 Utilized Transport
   Sodium [extracellular space] + L-Cysteine [extracellular space] + L-Arginine [cytosol] → Sodium [cytosol] + L-Cysteine [cytosol] + L-Arginine [extracellular space]
   Genes: SLC7A6

537. Amino Acid-Polyamine-Organocation (Apc) Tcdb:2.A.3.8.15
   L-Arginine [extracellular space] + L-Phenylalanine [cytosol] → L-Arginine [cytosol] + L-Phenylalanine [extracellular space]
   Genes: SLC7A9

538. Y+Lat2 Utilized Transport
   Sodium [extracellular space] + L-Arginine [cytosol] + L-Leucine [extracellular space] → Sodium [cytosol] + L-Arginine [extracellular space] + L-Leucine [cytosol]
   Genes: SLC7A6

539. Amino Acid-Polyamine-Organocation (Apc) Tcdb:2.A.3.8.15
   L-Arginine [extracellular space] + L-Tyrosine [cytosol] → L-Arginine [cytosol] + L-Tyrosine [extracellular space]
   Genes: SLC7A9

540. Y+Lat2 Utilized Transport
   Sodium [extracellular space] + L-Arginine [cytosol] + L-Proline [extracellular space] → Sodium [cytosol] + L-Arginine [extracellular space] + L-Proline [cytosol]
   Genes: SLC7A6

541. Amino Acid-Polyamine-Organocation (Apc) Tcdb:2.A.3.8.15
   L-Cysteine [cytosol] + L-Arginine [extracellular space] → L-Cysteine [extracellular space] + L-Arginine [cytosol]
   Genes: SLC7A9

542. Y+Lat2 Utilized Transport
   Sodium [extracellular space] + L-Asparagine [extracellular space] + L-Arginine [cytosol] → Sodium [cytosol] + L-Asparagine [cytosol] + L-Arginine [extracellular space]
   Genes: SLC7A6

543. Amino Acid-Polyamine-Organocation (Apc) Tcdb:2.A.3.8.15
   L-Arginine [extracellular space] + L-Leucine [cytosol] → L-Arginine [cytosol] + L-Leucine [extracellular space]
   Genes: SLC7A9

544. Y+Lat2 Utilized Transport
   Sodium [extracellular space] + L-Arginine [cytosol] + L-Valine [extracellular space] → Sodium [cytosol] + L-Arginine [extracellular space] + L-Valine [cytosol]
   Genes: SLC7A6

545. Amino Acid-Polyamine-Organocation (Apc) Tcdb:2.A.3.8.15
   L-Arginine [extracellular space] + L-Proline [cytosol] → L-Arginine [cytosol] + L-Proline [extracellular space]
   Genes: SLC7A9

546. Y+Lat2 Utilized Transport
   Sodium [extracellular space] + L-Threonine [extracellular space] + L-Arginine [cytosol] → Sodium [cytosol] + L-Threonine [cytosol] + L-Arginine [extracellular space]
   Genes: SLC7A6

547. Amino Acid-Polyamine-Organocation (Apc) Tcdb:2.A.3.8.15
   L-Asparagine [cytosol] + L-Arginine [extracellular space] → L-Asparagine [extracellular space] + L-Arginine [cytosol]
   Genes: SLC7A9

548. Y+Lat2 Utilized Transport
   Sodium [extracellular space] + L-Arginine [cytosol] + L-Homoserine [extracellular space] → Sodium [cytosol] + L-Arginine [extracellular space] + L-Homoserine [cytosol]
   Genes: SLC7A6

549. Amino Acid-Polyamine-Organocation (Apc) Tcdb:2.A.3.8.15
   L-Arginine [extracellular space] + L-Valine [cytosol] → L-Arginine [cytosol] + L-Valine [extracellular space]
   Genes: SLC7A9

550. Y+Lat2 Utilized Transport
   Sodium [extracellular space] + L-Arginine [cytosol] + L-Isoleucine [extracellular space] → Sodium [cytosol] + L-Arginine [extracellular space] + L-Isoleucine [cytosol]
   Genes: SLC7A6

551. Amino Acid-Polyamine-Organocation (Apc) Tcdb:2.A.3.8.15
   L-Threonine [cytosol] + L-Arginine [extracellular space] → L-Threonine [extracellular space] + L-Arginine [cytosol]
   Genes: SLC7A9

552. Transport of Alanine by Y+Lat1 Or Y+Lat2 with Symporter of H
   H+ [extracellular space] + L-Alanine [extracellular space] + L-Arginine [cytosol] → H+ [cytosol] + L-Alanine [cytosol] + L-Arginine [extracellular space]
   Genes: (SLC3A2 and SLC7A6) or (SLC7A7 and SLC3A2)

553. Amino Acid-Polyamine-Organocation (Apc) Tcdb:2.A.3.8.15
   L-Arginine [extracellular space] + L-Homoserine [cytosol] → L-Arginine [cytosol] + L-Homoserine [extracellular space]
   Genes: SLC7A9

554. Transport of Glutamine by Y+Lat1 Or Y+Lat2 with Symporter of H
   H+ [extracellular space] + L-Glutamine [extracellular space] + L-Arginine [cytosol] → H+ [cytosol] + L-Glutamine [cytosol] + L-Arginine [extracellular space]
   Genes: (SLC3A2 and SLC7A6) or (SLC7A7 and SLC3A2)

555. Amino Acid-Polyamine-Organocation (Apc) Tcdb:2.A.3.8.15
   L-Arginine [extracellular space] + L-Isoleucine [cytosol] → L-Arginine [cytosol] + L-Isoleucine [extracellular space]
   Genes: SLC7A9

556. Transport of L-Histidine by Y+Lat1 Or Y+Lat2 Transporters
   Sodium [extracellular space] + L-Arginine [cytosol] + L-Histidine [extracellular space] → Sodium [cytosol] + L-Arginine [extracellular space] + L-Histidine [cytosol]
   Genes: (SLC3A2 and SLC7A6) or (SLC7A7 and SLC3A2)

557. Transport of L-Arginine by Atb0 Transporter
   2 Sodium [extracellular space] + L-Arginine [extracellular space] + Chloride [extracellular space] → 2 Sodium [cytosol] + L-Arginine [cytosol] + Chloride [cytosol]
   Genes: SLC6A14

558. Transport of Histidine by Y+Lat1 Or Y+Lat2 with Symporter of H
   H+ [extracellular space] + L-Arginine [cytosol] + L-Histidine [extracellular space] → H+ [cytosol] + L-Arginine [extracellular space] + L-Histidine [cytosol]
   Genes: (SLC3A2 and SLC7A6) or (SLC7A7 and SLC3A2)

559. Arginine Transport by B0At3
   Sodium [extracellular space] + L-Arginine [extracellular space] + Chloride [extracellular space] → Sodium [cytosol] + L-Arginine [cytosol] + Chloride [cytosol]
   Genes: SLC6A18 and CLTRN

560. Transport of Leucine by Y+Lat1 Or Y+Lat2 with Symporter of H
   H+ [extracellular space] + L-Arginine [cytosol] + L-Leucine [extracellular space] → H+ [cytosol] + L-Arginine [extracellular space] + L-Leucine [cytosol]
   Genes: (SLC3A2 and SLC7A6) or (SLC7A7 and SLC3A2)

561. L-Arginine Transport via Diffusion
   L-Arginine [extracellular space] ⇌ L-Arginine [cytosol]
   Genes: SLC7A1 or SLC7A2 or SLC7A3

562. Transport of Methionine by Y+Lat1 Or Y+Lat2 with Symporter of H
   H+ [extracellular space] + L-Arginine [cytosol] + L-Methionine [extracellular space] → H+ [cytosol] + L-Arginine [extracellular space] + L-Methionine [cytosol]
   Genes: (SLC3A2 and SLC7A6) or (SLC7A7 and SLC3A2)

563. Y+Lat2 Utilized Transport
   Ornithine [cytosol] + L-Arginine [extracellular space] ⇌ L-Arginine [cytosol] + Ornithine [extracellular space]
   Genes: SLC7A6

564. Transport of Phenylalanine by Y+Lat1 Or Y+Lat2 with Symport of H
   H+ [extracellular space] + L-Arginine [cytosol] + L-Phenylalanine [extracellular space] → H+ [cytosol] + L-Arginine [extracellular space] + L-Phenylalanine [cytosol]
   Genes: (SLC3A2 and SLC7A6) or (SLC7A7 and SLC3A2)

565. Putrescine Export via Putrescine/Arginine Exchanger
   L-Arginine [extracellular space] + Putrescine [cytosol] → L-Arginine [cytosol] + Putrescine [extracellular space]
   Genes: SLC3A2 and SLC7A7

566. Diffusion of Putriscine into the Endothelial Cells
   Putrescine [extracellular space] ⇌ Putrescine [cytosol]

567. Transport by Y+Lat-2 into Extracellular Space
   L-Arginine [extracellular space] + N1-Acetylspermidine [cytosol] → L-Arginine [cytosol] + N1-Acetylspermidine [extracellular space]
   Genes: SLC7A6 and SLC3A2

568. Transport of L-Phenylalanine  via Diffusion
   L-Phenylalanine [extracellular space] ⇌ L-Phenylalanine [cytosol]
   Genes: SLC16A10 or SLC43A2 or SLC43A1

569. Amino Acid-Polyamine-Organocation (Apc) Tcdb:2.A.3.8.1
   Glycine [extracellular space] + L-Phenylalanine [cytosol] ⇌ Glycine [cytosol] + L-Phenylalanine [extracellular space]
   Genes: SLC7A5

570. D-Alanine/Glycine Reversible Antiport
   D-Alanine [extracellular space] + Glycine [cytosol] ⇌ D-Alanine [cytosol] + Glycine [extracellular space]
   Genes: SLC7A10 and SLC3A2

571. L-Alanine/Glutamine Reversible Antiport
   D-Alanine [extracellular space] + L-Glutamine [cytosol] ⇌ D-Alanine [cytosol] + L-Glutamine [extracellular space]
   Genes: SLC7A10 and SLC3A2

572. D-Alanine Transport via Proton Symport
   H+ [extracellular space] + D-Alanine [extracellular space] ⇌ H+ [cytosol] + D-Alanine [cytosol]
   Genes: SLC36A1

573. Secretion of D-Alanine
   D-Alanine [cytosol] → D-Alanine [extracellular space]

574. L-Cysteine/L-Glutamine Reversible Exchanger
   L-Cysteine [extracellular space] + L-Glutamine [cytosol] ⇌ L-Cysteine [cytosol] + L-Glutamine [extracellular space]
   Genes: (SLC3A2 and SLC7A10) or (SLC7A5 and SLC3A2)

575. L-Cysteine/L-Asparagine Na-Dependent Exchange (Asn-L In)
   Sodium [extracellular space] + L-Asparagine [extracellular space] + L-Cysteine [cytosol] → Sodium [cytosol] + L-Asparagine [cytosol] + L-Cysteine [extracellular space]
   Genes: SLC1A5

576. Asparagine Transport (Na, H Coupled)
   H+ [cytosol] + 2 Sodium [extracellular space] + L-Asparagine [extracellular space] ⇌ H+ [extracellular space] + 2 Sodium [cytosol] + L-Asparagine [cytosol]
   Genes: SLC38A5 or SLC38A3

577. L-Cysteine/L-Asparagine Na-Dependent Exchange (Cys-L In)
   Sodium [extracellular space] + L-Asparagine [cytosol] + L-Cysteine [extracellular space] → Sodium [cytosol] + L-Asparagine [extracellular space] + L-Cysteine [cytosol]
   Genes: SLC1A5

578. L-Glutamine/L-Asparagine Na-Dependent Exchange (Asn-L In)
   Sodium [extracellular space] + L-Asparagine [extracellular space] + L-Glutamine [cytosol] → Sodium [cytosol] + L-Asparagine [cytosol] + L-Glutamine [extracellular space]
   Genes: SLC1A5

579. L-Glutamine/L-Asparagine Na-Dependent Exchange (Gln-L In)
   Sodium [extracellular space] + L-Asparagine [cytosol] + L-Glutamine [extracellular space] → Sodium [cytosol] + L-Asparagine [extracellular space] + L-Glutamine [cytosol]
   Genes: SLC1A5

580. L-Serine/L-Asparagine Na-Dependent Exchange (Asn-L In)
   Sodium [extracellular space] + L-Asparagine [extracellular space] + L-Serine [cytosol] → Sodium [cytosol] + L-Asparagine [cytosol] + L-Serine [extracellular space]
   Genes: SLC1A5

581. L-Serine/L-Asparagine Na-Dependent Exchange (Ser-L In)
   Sodium [extracellular space] + L-Asparagine [cytosol] + L-Serine [extracellular space] → Sodium [cytosol] + L-Asparagine [extracellular space] + L-Serine [cytosol]
   Genes: SLC1A5

582. L-Asparagine Transport in via Sodium Symport
   Sodium [extracellular space] + L-Asparagine [extracellular space] → Sodium [cytosol] + L-Asparagine [cytosol]
   Genes: SLC38A1 or SLC6A14 or SLC38A2 or SLC38A4 or (SLC6A19 and CLTRN) or (SLC6A19 and ACE2)

583. L-Threonine/L-Asparagine Na-Dependent Exchange (Thr-L In)
   Sodium [extracellular space] + L-Asparagine [cytosol] + L-Threonine [extracellular space] → Sodium [cytosol] + L-Asparagine [extracellular space] + L-Threonine [cytosol]
   Genes: SLC1A5

584. L-Threonine/L-Asparagine Na-Dependent Exchange (Asn-L In)
   Sodium [extracellular space] + L-Asparagine [extracellular space] + L-Threonine [cytosol] → Sodium [cytosol] + L-Asparagine [cytosol] + L-Threonine [extracellular space]
   Genes: SLC1A5

585. Amino Acid-Polyamine-Organocation (Apc) Tcdb:2.A.3.8.1
   L-Asparagine [cytosol] + Glycine [extracellular space] ⇌ L-Asparagine [extracellular space] + Glycine [cytosol]
   Genes: SLC7A5

586. Amino Acid-Polyamine-Organocation (Apc) Tcdb:2.A.3.8.1
   L-Asparagine [cytosol] + L-Glutamine [extracellular space] ⇌ L-Asparagine [extracellular space] + L-Glutamine [cytosol]
   Genes: SLC7A5

587. Amino Acid-Polyamine-Organocation (Apc) Tcdb:2.A.3.8.1
   L-Asparagine [cytosol] + L-Serine [extracellular space] ⇌ L-Asparagine [extracellular space] + L-Serine [cytosol]
   Genes: SLC7A5

588. Amino Acid-Polyamine-Organocation (Apc) Tcdb:2.A.3.8.1
   L-Asparagine [cytosol] + L-Methionine [extracellular space] ⇌ L-Asparagine [extracellular space] + L-Methionine [cytosol]
   Genes: SLC7A5

589. Amino Acid-Polyamine-Organocation (Apc) Tcdb:2.A.3.8.1
   L-Asparagine [cytosol] + L-Tryptophan [extracellular space] ⇌ L-Asparagine [extracellular space] + L-Tryptophan [cytosol]
   Genes: SLC7A5

590. Amino Acid-Polyamine-Organocation (Apc) Tcdb:2.A.3.8.1
   L-Asparagine [cytosol] + L-Phenylalanine [extracellular space] ⇌ L-Asparagine [extracellular space] + L-Phenylalanine [cytosol]
   Genes: SLC7A5

591. Amino Acid-Polyamine-Organocation (Apc) Tcdb:2.A.3.8.1
   L-Asparagine [cytosol] + L-Tyrosine [extracellular space] ⇌ L-Asparagine [extracellular space] + L-Tyrosine [cytosol]
   Genes: SLC7A5

592. Amino Acid-Polyamine-Organocation (Apc) Tcdb:2.A.3.8.1
   L-Asparagine [cytosol] + L-Cysteine [extracellular space] ⇌ L-Asparagine [extracellular space] + L-Cysteine [cytosol]
   Genes: SLC7A5

593. Amino Acid-Polyamine-Organocation (Apc) Tcdb:2.A.3.8.1
   L-Asparagine [cytosol] + L-Leucine [extracellular space] ⇌ L-Asparagine [extracellular space] + L-Leucine [cytosol]
   Genes: SLC7A5

594. Amino Acid-Polyamine-Organocation (Apc) Tcdb:2.A.3.8.1
   L-Asparagine [cytosol] + L-Proline [extracellular space] ⇌ L-Asparagine [extracellular space] + L-Proline [cytosol]
   Genes: SLC7A5